Fructose and mannose metabolism in Lacticaseibacillus paracasei
Subsystem of Lactobacillus paracasei strain IIA (Tjmoutinho/Lactobacillus), a genome-scale metabolic model of Lacticaseibacillus paracasei. It holds 8 reactions and 12 genes.
The model file names no subsystems; reactions are grouped by the subsystem or pathway that their identifiers have in BiGG, VMH, KEGG or MetaCyc, so a group may be only a fragment of its pathway.

reaction | equation | compartment | EC | gene rule | PMID
rxn02313_c: rxn02313 | NADPH + H+ + L-Sorbose 1P <=> NADP + Sorbitol 6-phosphate | cytosol | 1.1.1.- | 1597__SBML_DOToSBML_DOT__peg_._1510 | -
rxn03886_c: D-sorbitol-6-phosphate:NAD 2-oxidoreductase | NAD + Sorbitol 6-phosphate <=> NADH + H+ + D-fructose-6-phosphate | cytosol | 1.1.1.140 | 1597__SBML_DOToSBML_DOT__peg_._1521 or 1597__SBML_DOToSBML_DOT__peg_._1521 | -
rxn02262_c: ATP:6-deoxy-L-galactose 1-phosphotransferase | ATP + L-Fucose <=> ADP + H+ + L-Fucose 1-phosphate | cytosol | 2.7.1.52 | 1597__SBML_DOToSBML_DOT__peg_._426 | -
rxn00627_c: ATP:D-fructose 1-phosphotransferase | ATP + D-Fructose <=> ADP + H+ + D-fructose-1-phosphate | cytosol | 2.7.1.3 | 1597__SBML_DOToSBML_DOT__peg_._2950 | -
rxn01492_c: ATP:D-fructose-1-phosphate 6-phosphotransferase | ATP + D-fructose-1-phosphate <=> ADP + H+ + D-fructose-1,6-bisphosphate | cytosol | 2.7.1.56 | ((1597__SBML_DOToSBML_DOT__peg_._1191 or 1597__SBML_DOToSBML_DOT__peg_._2249) and 1597__SBML_DOToSBML_DOT__peg_._426) or 1597__SBML_DOToSBML_DOT__peg_._1203 | -
rxn01870_c: D-Fructose 1-phosphate D-glyceraldehyde-3-phosphate-lyase | D-fructose-1-phosphate <=> Glycerone-phosphate + D-Glyceraldehyde | cytosol | 4.1.2.13 | 1597__SBML_DOToSBML_DOT__peg_._1431 or 1597__SBML_DOToSBML_DOT__peg_._1690 | -
rxn01621_c: L-Rhamnulose-1-phosphate lactaldehyde-lyase | L-Rhamnulose 1-phosphate <=> Glycerone-phosphate + L-Lactaldehyde | cytosol | 4.1.2.19 | 1597__SBML_DOToSBML_DOT__peg_._1755 or 1597__SBML_DOToSBML_DOT__peg_._2133 | -
rxn01329_c: D-Mannose 6-phosphate 1,6-phosphomutase | D-mannose-6-phosphate <=> D-Mannose1-phosphate | cytosol | 5.4.2.8 | 1597__SBML_DOToSBML_DOT__peg_._951 | -